EMBL GEMs Lactobacillus mucosae LM1: Alternate Carbon Metabolism
Organism: Lactobacillus mucosae LM1
61 reactions and 49 genes.
The model file names no subsystems; reactions are grouped by the subsystem or pathway that their identifiers have in BiGG, VMH, KEGG or MetaCyc, so a group may be only a fragment of its pathway.

1. 3-hydroxycinnamate hydroxylase (3HCINNMH), EC 1.14.13.127
   3-hydroxycinnamic acid + H+ + Nicotinamide adenine dinucleotide - reduced + O2 → 2,3-dihydroxicinnamic acid + H2O + Nicotinamide adenine dinucleotide  (cytosol)

2. 2,3-dihydroxycinnamate 1,2-dioxygenase (DHCINDO), EC 1.13.11.16
   2,3-dihydroxicinnamic acid + O2 → H+ + 2-hydroxy-6-ketononatrienedioate  (cytosol)

3. 2-hydroxy-6-ketononotrienedioate hydrolase (HKNTDH), EC 3.7.1.14
   H2O + 2-hydroxy-6-ketononatrienedioate → Fumarate + H+ + 2-Oxopent-4-enoate  (cytosol)
   Genes: WP_006500969.1

4. 2-oxopent-4-enoate hydratase (OP4ENH), EC 4.2.1.80
   H2O + 2-Oxopent-4-enoate → 4-Hydroxy-2-oxopentanoate  (cytosol)
   Genes: WP_039945182.1

5. 4-hydroxy-2-oxopentanoate aldolase (HOPNTAL), EC 4.1.3.39
   4-Hydroxy-2-oxopentanoate → Acetaldehyde + Pyruvate  (cytosol)

6. 5-dehydro-D-gluconate reductase (5DGLCNR), EC 1.1.1.69
   5-Dehydro-D-gluconate + H+ + Nicotinamide adenine dinucleotide phosphate - reduced ⇌ D-Gluconate + Nicotinamide adenine dinucleotide phosphate  (cytosol)
   Genes: WP_006499164.1

7. Gluconokinase (GNK), EC 2.7.1.12
   ATP + D-Gluconate → 6-Phospho-D-gluconate + ADP + H+  (cytosol)
   Genes: WP_045025372.1

8. Adenosine hydrolase (ADNUC), EC 3.2.2.8
   Adenosine + H2O → Adenine + D-Ribose  (cytosol)
   Genes: WP_034541196.1

9. Ribokinase (RBK), EC 2.7.1.15
   ATP + D-Ribose → ADP + H+ + Alpha-D-Ribose 5-phosphate  (cytosol)
   Genes: rbsK [WP_033934494_1]

10. Phosphopentomutase (PPM), EC 5.4.2, 5.4.2.2, 5.4.2.7
   Alpha-D-Ribose 1-phosphate ⇌ Alpha-D-Ribose 5-phosphate  (cytosol)
   Genes: WP_006500080.1

11. Ribose 5-phosphate phosphatase (R5PP)
   H2O + Alpha-D-Ribose 5-phosphate → Phosphate + D-Ribose  (cytosol)
   Genes: WP_006500797.1

12. N-acetyl-D-mannosamine kinase (AMANK), EC 2.7.1.60
   N-Acetyl-D-mannosamine + ATP → N-Acetyl-D-mannosamine 6-phosphate + ADP + H+  (cytosol)
   Genes: AC1KBQ_RS07510 [WP_006500133_1] or WP_006500418.1

13. N-acetylmannosamine 6-phosphate epimerase (AMANAPEr), EC 5.1.3.9
   N-Acetyl-D-mannosamine 6-phosphate ⇌ N-Acetyl-D-glucosamine 6-phosphate  (cytosol)

14. L-fucose isomerase (ARABDI), EC 5.3.1.3
   D Arabinose ⇌ D-Ribulose  (cytosol)
   Genes: WP_006500239.1

15. L-arabinose isomerase (ARAI), EC 5.3.1.4
   L-Arabinose ⇌ L-Ribulose  (cytosol)
   Genes: WP_006500322.1

16. L-ribulokinase (L-ribulose) (RBK_L1), EC 2.7.1.16
   ATP + L-Ribulose → ADP + H+ + L-Ribulose 5-phosphate  (cytosol)
   Genes: WP_006500326.1

17. L-ribulose-phosphate 4-epimerase (RBP4E), EC 5.1.3.4
   L-Ribulose 5-phosphate ⇌ D-Xylulose 5-phosphate  (cytosol)
   Genes: AC1KBQ_RS02045 [WP_006500325_1] or WP_006500733.1

18. Arginine deiminase (ARGDr), EC 3.5.3.6
   L-Arginine + H2O → L-Citrulline + Ammonium  (cytosol)
   Genes: arcA [WP_006499384_1]

19. Cytidine hydrolase (CYTDH), EC 3.2.2.8
   Cytidine + H2O → Cytosine + D-Ribose  (cytosol)
   Genes: WP_006499828.1 or WP_006500774.1 or WP_034541196.1

20. Deoxyribokinase (DRBK), EC 2.7.1.15
   ATP + Deoxyribose → 2-Deoxy-D-ribose 5-phosphate + ADP + H+  (cytosol)
   Genes: rbsK [WP_033934494_1]

21. Deoxyribose-phosphate aldolase (DRPA), EC 4.1.2.4
   2-Deoxy-D-ribose 5-phosphate → Acetaldehyde + Glyceraldehyde 3-phosphate  (cytosol)
   Genes: WP_033935315.1

22. Phosphopentomutase 2 (deoxyribose) (PPM2), EC 5.4.2.7
   2-Deoxy-D-ribose 1-phosphate ⇌ 2-Deoxy-D-ribose 5-phosphate  (cytosol)
   Genes: WP_006500080.1

23. Beta-fructofuranosidase (FFSD), EC 3.2.1.26
   H2O + Sucrose 6-phosphate → D-Fructose + D-Glucose 6-phosphate  (cytosol)
   Genes: WP_006500694.1

24. Hexokinase (D-fructose:ATP) (HEX7), EC 2.7.1.4
   ATP + D-Fructose → ADP + D-Fructose 6-phosphate + H+  (cytosol)
   Genes: WP_039945702.1

25. D-fructose 6-phosphate phosphatase (F6PP)
   D-Fructose 6-phosphate + H2O → D-Fructose + Phosphate  (cytosol)
   Genes: WP_006500797.1

26. Xylose isomerase (XYLI2), EC 5.3.1.5
   D-Glucose ⇌ D-Fructose  (cytosol)
   Genes: WP_006500342.1

27. Phosphoglucomutase (PGMT), EC 5.4.2.5
   D-Glucose 1-phosphate ⇌ D-Glucose 6-phosphate  (cytosol)
   Genes: WP_006500372.1 or WP_006500566.1

28. Alpha,alpha-trehalose-phosphate synthase (UDP-forming) (TRE6PS), EC 2.4.1.15
   D-Glucose 6-phosphate + UDPglucose → H+ + Alpha,alpha'-Trehalose 6-phosphate + UDP  (cytosol)

29. Trehalose-6-phosphate hydrolase (TRE6PH), EC 3.2.1.93
   H2O + Alpha,alpha'-Trehalose 6-phosphate → D-Glucose 6-phosphate + D-Glucose  (cytosol)
   Genes: WP_006499443.1

30. A-galactosidase (melibiose) (GALS3), EC 3.2.1.22
   H2O + Melibiose → D-Galactose + D-Glucose  (cytosol)
   Genes: WP_006499192.1 or WP_006500819.1

31. Galactokinase (GALKr), EC 2.7.1.6
   ATP + D-Galactose ⇌ ADP + Alpha-D-Galactose 1-phosphate + H+  (cytosol)
   Genes: AC1KBQ_RS09515 [WP_006500824_1]

32. UDPglucose--hexose-1-phosphate uridylyltransferase (UGLT), EC 2.7.7.12
   Alpha-D-Galactose 1-phosphate + UDPglucose ⇌ D-Glucose 1-phosphate + UDPgalactose  (cytosol)

33. UDPglucose 4-epimerase (UDPG4E), EC 5.1.3.2
   UDPglucose ⇌ UDPgalactose  (cytosol)
   Genes: galE [WP_033934300_1]

34. Hydroxypyruvate reductase (NADH) (HPYRRx), EC 1.1.1.81
   H+ + Hydroxypyruvate + Nicotinamide adenine dinucleotide - reduced → (R)-Glycerate + Nicotinamide adenine dinucleotide  (cytosol)
   Genes: WP_006500186.1 or WP_006500737.1

35. B-galactosidase (LACZ), EC 3.2.1.23
   H2O + Lactose → D-Galactose + D-Glucose  (cytosol)
   Genes: WP_006500328.1 or WP_006500330.1 or WP_006500379.1 or WP_006500509.1

36. B-galactosidase (LACZpp), EC 3.2.1.23
   H2O + Lactose → D-Galactose + D-Glucose  (periplasm)
   Genes: WP_006500330.1

37. Maltodextrin glucosidase (maltoheptaose) (MLTG5), EC 3.2.1.20
   H2O + Maltoheptaose → D-Glucose + Maltohexaose  (cytosol)
   Genes: WP_006499192.1 or WP_006499359.1 or WP_006499443.1

38. Maltodextrin glucosidase (maltohexaose) (MLTG4), EC 3.2.1.20
   H2O + Maltohexaose → D-Glucose + Maltopentaose  (cytosol)
   Genes: WP_006499192.1 or WP_006499359.1 or WP_006499443.1

39. Maltodextrin glucosidase (maltopentaose) (MLTG3), EC 3.2.1.74
   H2O + Maltopentaose → D-Glucose + Maltotetraose  (cytosol)
   Genes: WP_006499192.1 or WP_006499359.1 or WP_006499443.1

40. Maltodextrin glucosidase (maltotetraose) (MLTG2)
   H2O + Maltotetraose → D-Glucose + Maltotriose  (cytosol)
   Genes: WP_006499192.1 or WP_006499359.1 or WP_006499443.1

41. Maltodextrin glucosidase (maltotriose) (MLTG1), EC 3.2.1.20
   H2O + Maltotriose → D-Glucose + Maltose  (cytosol)
   Genes: WP_006499192.1 or WP_006499359.1 or WP_006499443.1

42. Phosphomannomutase (PMANM), EC 5.4.2.8
   D-Mannose 1-phosphate ⇌ D-Mannose 6-phosphate  (cytosol)
   Genes: WP_006500411.1

43. Mannose 6-phosphate phosphatase (MN6PP)
   H2O + D-Mannose 6-phosphate → D-Mannose + Phosphate  (cytosol)
   Genes: WP_006500200.1 or WP_006500797.1

44. Hexokinase (D-mannose:ATP) (HEX4), EC 2.7.1.7
   ATP + D-Mannose → ADP + H+ + D-Mannose 6-phosphate  (cytosol)

45. Pyruvate synthase (POR3b)
   2-Oxobutanoate + Coenzyme A + Ferredoxin (oxidized form 4:2) ⇌ CO2 + H+ + Propanoyl-CoA + Ferredoxin (reduced form 4:2)  (cytosol)

46. 3-methyl-2-oxobutanoate dehydrogenase (ferredoxin) (VOR2b)
   3-Methyl-2-oxobutanoate + Coenzyme A + Ferredoxin (oxidized form 4:2) ⇌ CO2 + H+ + Isobutyryl-CoA + Ferredoxin (reduced form 4:2)  (cytosol)

47. Phosphate acetyltransferase (PTA2), EC 2.3.1.8
   Phosphate + Propanoyl-CoA → Coenzyme A + Propanoyl phosphate  (cytosol)
   Genes: WP_006500384.1

48. Propionate kinase (PPAKr), EC 2.7.2.15
   ADP + Propanoyl phosphate ⇌ ATP + Propionate (n-C3:0)  (cytosol)
   Genes: AC1KBQ_RS02665 [WP_006500203_1]

49. Acetate-CoA ligase (ADP-forming) (ACCOAL), EC 6.2.1.13
   ATP + Coenzyme A + Propionate (n-C3:0) → ADP + Phosphate + Propanoyl-CoA  (cytosol)

50. Sucrose hydrolyzing enzyme (SUCR), EC 3.2.1.48
   H2O + Sucrose → D-Fructose + D-Glucose  (cytosol)
   Genes: WP_006499443.1 or WP_006500694.1

51. Uridine hydrolase (URIH), EC 3.2.2.3
   H2O + Uridine → D-Ribose + Uracil  (cytosol)
   Genes: WP_006499828.1 or WP_006500774.1 or WP_034541196.1

52. Xylose isomerase (XYLI1), EC 5.3.1.5
   D-Xylose ⇌ D-Xylulose  (cytosol)
   Genes: WP_006500342.1

53. Xylulokinase (XYLK), EC 2.7.1.17
   ATP + D-Xylulose → ADP + H+ + D-Xylulose 5-phosphate  (cytosol)
   Genes: WP_006500341.1

54. L-xylulokinase (XYLK2), EC 2.7.1.53
   ATP + L-Xylulose → ADP + H+ + L-Xylulose 5-phosphate  (cytosol)
   Genes: WP_006500735.1

55. L-xylulose 5-phosphate 3-epimerase (X5PL3E), EC 5.1.3.22
   L-Xylulose 5-phosphate → L-Ribulose 5-phosphate  (cytosol)
   Genes: WP_006500734.1

56. Formyl-CoA Transferase (FORCT), EC 2.8.3.16
   Formyl-CoA + Oxalate ⇌ Formate + Oxalyl-CoA  (cytosol)
   Genes: WP_006499776.1

57. Oxalyl-CoA decarboxylase (OXCDC), EC 4.1.1.8
   H+ + Oxalyl-CoA → CO2 + Formyl-CoA  (cytosol)
   Genes: WP_006499775.1

58. Glycerol-3-phosphate dehydrogenase (NADP) (G3PD2), EC 1.1.1.94
   Glycerol 3-phosphate + Nicotinamide adenine dinucleotide phosphate ⇌ Dihydroxyacetone phosphate + H+ + Nicotinamide adenine dinucleotide phosphate - reduced  (cytosol)
   Genes: AC1KBQ_RS01605 [WP_039945963_1]

59. Glycerol-3-phosphatase (G3PT), EC 3.1.3.21
   Glycerol 3-phosphate + H2O → Glycerol + Phosphate  (cytosol)
   Genes: WP_006500797.1

60. Glycerol dehydrogenase (GLYCDx), EC 1.1.1.6
   Glycerol + Nicotinamide adenine dinucleotide → Dihydroxyacetone + H+ + Nicotinamide adenine dinucleotide - reduced  (cytosol)
   Genes: WP_006499865.1 or WP_045025530.1

61. Glycerol kinase (GLYK), EC 2.7.1.30
   ATP + Glycerol → ADP + Glycerol 3-phosphate + H+  (cytosol)
   Genes: WP_006499106.1

Genes: WP_006499164.1, WP_034541196.1, AC1KBQ_RS07510, WP_006500418.1, WP_006500239.1, WP_006500322.1, arcA, WP_006499828.1, WP_006500774.1, rbsK, WP_033935315.1, WP_006500797.1, WP_006500694.1, WP_006499776.1, AC1KBQ_RS01605, AC1KBQ_RS09515, WP_006499192.1, WP_006500819.1, WP_006499865.1, WP_045025530.1, WP_006499106.1, WP_045025372.1, WP_039945702.1, WP_006500969.1, WP_006500186.1, WP_006500737.1, WP_006500328.1, WP_006500330.1, WP_006500379.1, WP_006500509.1, WP_006499359.1, WP_006499443.1, WP_006500200.1, WP_039945182.1, WP_006499775.1, WP_006500372.1, WP_006500566.1, WP_006500411.1, AC1KBQ_RS02665, WP_006500080.1, WP_006500384.1, WP_006500326.1, AC1KBQ_RS02045, WP_006500733.1, galE, WP_006500734.1, WP_006500342.1, WP_006500341.1, WP_006500735.1